Biosynthesis of cofactors - Pseudomonas glycinae (part 2 of 2)
KEGG pathway pgy01240
Organism: Pseudomonas glycinae (Prokaryotes > Bacteria > other Gammaproteobacteria > Pseudomonas)
Genes are placed on KEGG's reference pathway by orthology. The organism may not use every step.

Molybdenum cofactor biosynthesis, GTP => molybdenum cofactor (module M00880, complete in this genome)
Step 3: Precursor Z => Molybdopterin. Precursor Z + 2 Thiocarboxy-[sulfur-carrier protein] <=> Molybdopterin + 2 Sulfur-carrier protein (R09395, EC 2.8.1.12). Catalysed by molybdopterin synthase catalytic subunit: AWU82_18100, AWU82_19050, AWU82_29040.
Step 4: Molybdopterin => Adenylated molybdopterin. ATP + Molybdopterin <=> Diphosphate + Adenylated molybdopterin (R09726, EC 2.7.7.75). Catalysed by molybdopterin adenylyltransferase: moaB (AWU82_18075), moaB (AWU82_23830).
Step 5: Adenylated molybdopterin => Molybdoenzyme molybdenum cofactor. Adenylated molybdopterin + Molybdate <=> Molybdoenzyme molybdenum cofactor + AMP + H2O (R09735, EC 2.10.1.1). Catalysed by molybdopterin molybdotransferase: AWU82_18070, AWU82_23825.

Adenine ribonucleotide biosynthesis, IMP => ADP,ATP (module M00049, complete in this genome)
Step 1: IMP => N6-(1,2-Dicarboxyethyl)-AMP. GTP + IMP + L-Aspartate <=> GDP + Orthophosphate + N6-(1,2-Dicarboxyethyl)-AMP (R01135, EC 6.3.4.4). Catalysed by adenylosuccinate synthase: AWU82_04340.
Step 2: N6-(1,2-Dicarboxyethyl)-AMP => AMP. N6-(1,2-Dicarboxyethyl)-AMP <=> Fumarate + AMP (R01083, EC 4.3.2.2). Catalysed by adenylosuccinate lyase: AWU82_10425.
Step 3: AMP => ADP. ATP + AMP <=> 2 ADP (R00127, EC 2.7.4.3). Catalysed by adenylate kinase: AWU82_03355.
Step 4: ADP => ATP. ATP + NDP <=> ADP + Nucleoside triphosphate (R00331, EC 2.7.4.6). Catalysed by nucleoside-diphosphate kinase: AWU82_27115.

Lipoic acid biosynthesis, plants and bacteria, octanoyl-ACP => dihydrolipoyl-E2/H (module M00881, complete in this genome)
Step 1: Octanoyl-[acp] => [Lipoyl-carrier protein E2]-N6-octanoyl-L-lysine. Octanoyl-[acp] + Lipoyl-carrier protein E2 <=> [Lipoyl-carrier protein E2]-N6-octanoyl-L-lysine + Acyl-carrier protein (R12427, EC 2.3.1.181). Catalysed by lipoyl(octanoyl) transferase: AWU82_16955.
Step 2: [Lipoyl-carrier protein E2]-N6-octanoyl-L-lysine => Enzyme N6-(dihydrolipoyl)lysine. [Lipoyl-carrier protein E2]-N6-octanoyl-L-lysine + [Fe-S] cluster scaffold protein carrying a [4Fe-4S]2+ cluster + 2 S-Adenosyl-L-methionine + 2 Reduced [2Fe-2S] ferredoxin + 8 H+ <=> Enzyme N6-(dihydrolipoyl)lysine + [Fe-S] cluster scaffold protein + 2 Hydrogen sulfide + 4 Fe2+ + 2 L-Methionine + 2 5'-Deoxyadenosine + 2 Oxidized [2Fe-2S] ferredoxin (R12423, EC 2.8.1.8). Catalysed by lipoyl synthase: lipA (AWU82_16950).
Step 3: From the substrate of step 1: Octanoyl-[acp] => [Glycine cleavage system H]-N6-octanoyl-L-lysine. Octanoyl-[acp] + Glycine cleavage system H <=> [Glycine cleavage system H]-N6-octanoyl-L-lysine + Acyl-carrier protein (R12428, EC 2.3.1.181). Catalysed by lipoyl(octanoyl) transferase: AWU82_16955.
Step 4: [Glycine cleavage system H]-N6-octanoyl-L-lysine => Dihydrolipoylprotein. [Glycine cleavage system H]-N6-octanoyl-L-lysine + [Fe-S] cluster scaffold protein carrying a [4Fe-4S]2+ cluster + 2 S-Adenosyl-L-methionine + 2 Reduced [2Fe-2S] ferredoxin + 8 H+ <=> Dihydrolipoylprotein + [Fe-S] cluster scaffold protein + 2 Hydrogen sulfide + 4 Fe2+ + 2 L-Methionine + 2 5'-Deoxyadenosine + 2 Oxidized [2Fe-2S] ferredoxin (R12424, EC 2.8.1.8). Catalysed by lipoyl synthase: lipA.

Glutathione biosynthesis, glutamate => glutathione (module M00118, complete in this genome)
Step 1: L-Glutamate => gamma-L-Glutamyl-L-cysteine. ATP + L-Glutamate + L-Cysteine <=> ADP + Orthophosphate + gamma-L-Glutamyl-L-cysteine (R00894, EC 6.3.2.2). Catalysed by glutamate---cysteine ligase: AWU82_21090.
Step 2: gamma-L-Glutamyl-L-cysteine => Glutathione. ATP + gamma-L-Glutamyl-L-cysteine + Glycine <=> ADP + Orthophosphate + Glutathione (R00497, EC 6.3.2.3). Catalysed by glutathione synthase: AWU82_08310.

Cobalamin biosynthesis, anaerobic, uroporphyrinogen III => sirohydrochlorin => cobyrinate a,c-diamide (module M00924, partly present)
Step 1: Uroporphyrinogen III => Precorrin 2. Reaction R03194 (cobA, AWU82_07440), as in step 6 of module M00846.
Step 2: Precorrin 2 => Sirohydrochlorin. Reaction R03947 (cobA), as in step 7 of module M00846.
Step 3: Sirohydrochlorin => Cobalt-sirohydrochlorin. Reaction R05807. No gene is listed for this step.
Step 4: Cobalt-sirohydrochlorin => Cobalt-factor III. Cobalt-sirohydrochlorin + S-Adenosyl-L-methionine <=> Cobalt-factor III + S-Adenosyl-L-homocysteine (R05808, EC 2.1.1.151). Catalysed by precorrin-2/cobalt-factor-2 C20-methyltransferase: AWU82_04755.
Step 5: Cobalt-factor III => Cobalt-precorrin 4. S-Adenosyl-L-methionine + Cobalt-factor III + Reduced acceptor <=> S-Adenosyl-L-homocysteine + Cobalt-precorrin 4 + Acceptor (R11580, EC 2.1.1.272). Catalysed by cobalt-precorrin 5A hydrolase / cobalt-factor III methyltransferase / precorrin-3B C17-methyltransferase: cobJ (AWU82_04760).
Step 6: Cobalt-precorrin 4 => Cobalt-precorrin 5A. Cobalt-precorrin 4 + S-Adenosyl-L-methionine <=> Cobalt-precorrin 5A + S-Adenosyl-L-homocysteine (R05810, EC 2.1.1.271). Catalysed by precorrin-4/cobalt-precorrin-4 C11-methyltransferase: cobM (AWU82_12690).
Step 7: Cobalt-precorrin 5A => Cobalt-precorrin 5B. Cobalt-precorrin 5A + H2O <=> Cobalt-precorrin 5B + Acetaldehyde (R07772, EC 3.7.1.12). Catalysed by cobalt-precorrin 5A hydrolase: AWU82_12695; cobalt-precorrin 5A hydrolase / cobalt-factor III methyltransferase / precorrin-3B C17-methyltransferase: cobJ.
Step 8: Cobalt-precorrin 5B => Cobalt-precorrin 6. Cobalt-precorrin 5B + S-Adenosyl-L-methionine <=> Cobalt-precorrin 6 + S-Adenosyl-L-homocysteine (R07773, EC 2.1.1.195). Catalysed by cobalt-precorrin-5B (C1)-methyltransferase: AWU82_04720.
Step 9: Cobalt-precorrin 6 => Cobalt-dihydro-precorrin 6. Cobalt-precorrin 6 + NADH + H+ <=> Cobalt-dihydro-precorrin 6 + NAD+ (R05812, EC 1.3.1.106). Catalysed by precorrin-6A/cobalt-precorrin-6A reductase: AWU82_04715.
Step 10: Cobalt-dihydro-precorrin 6 => Cobalt-precorrin 7. Cobalt-dihydro-precorrin 6 + S-Adenosyl-L-methionine <=> Cobalt-precorrin 7 + S-Adenosyl-L-homocysteine + CO2 (R07774, EC 2.1.1.196). Catalysed by precorrin-6B C5,15-methyltransferase / cobalt-precorrin-6B C5,C15-methyltransferase: AWU82_04725.
Step 11: Cobalt-precorrin 7 => Cobalt-precorrin 8. Cobalt-precorrin 7 + S-Adenosyl-L-methionine <=> Cobalt-precorrin 8 + S-Adenosyl-L-homocysteine (R07775, EC 2.1.1.289). Catalysed by precorrin-6B C5,15-methyltransferase / cobalt-precorrin-6B C5,C15-methyltransferase: AWU82_04725.
Step 12: Cobalt-precorrin 8 <=> Cobyrinate (R05814, EC 5.4.99.60). Catalysed by precorrin-8X/cobalt-precorrin-8 methylmutase: AWU82_04750.
Step 13: Cobyrinate => Cob(II)yrinate a,c diamide. Cobyrinate + 2 L-Glutamine + 2 ATP + 2 H2O <=> Cob(II)yrinate a,c diamide + 2 L-Glutamate + 2 ADP + 2 Orthophosphate (R05815, EC 6.3.5.11). Catalysed by cobyrinic acid a,c-diamide synthase: AWU82_01170.

Cobalamin biosynthesis, aerobic, uroporphyrinogen III => precorrin 2 => cobyrinate a,c-diamide (module M00925, partly present)
Step 1: Uroporphyrinogen III => Precorrin 2. Reaction R03194 (cobA, AWU82_07440), as in step 6 of module M00846.
Step 2: Precorrin 2 => Precorrin 3A. S-Adenosyl-L-methionine + Precorrin 2 <=> S-Adenosyl-L-homocysteine + Precorrin 3A + H+ (R03948, EC 2.1.1.130). Catalysed by precorrin-2/cobalt-factor-2 C20-methyltransferase: AWU82_04755.
Step 3: Precorrin 3A => Precorrin 3B. Precorrin 3A + Oxygen + NADH + H+ <=> Precorrin 3B + NAD+ + H2O (R05217, EC 1.14.13.83). Catalysed by precorrin-3B synthase: cobG (AWU82_04745).
Step 4: Precorrin 3B => Precorrin 4. S-Adenosyl-L-methionine + Precorrin 3B <=> S-Adenosyl-L-homocysteine + Precorrin 4 (R05180, EC 2.1.1.131). Catalysed by cobalt-precorrin 5A hydrolase / cobalt-factor III methyltransferase / precorrin-3B C17-methyltransferase: cobJ.
Step 5: Precorrin 4 => Precorrin 5. S-Adenosyl-L-methionine + Precorrin 4 <=> S-Adenosyl-L-homocysteine + Precorrin 5 (R05181, EC 2.1.1.133). Catalysed by precorrin-4/cobalt-precorrin-4 C11-methyltransferase: cobM.
Step 6: Precorrin 5 => Precorrin 6X. Precorrin 6X + Acetate + S-Adenosyl-L-homocysteine <=> Precorrin 5 + S-Adenosyl-L-methionine + H2O (R05219, EC 2.1.1.152). Catalysed by precorrin-6A synthase: AWU82_18505.
Step 7: Precorrin 6X => Precorrin 6Y. Precorrin 6Y + NADP+ <=> Precorrin 6X + NADPH + H+ (R05150, EC 1.3.1.54). Catalysed by precorrin-6A/cobalt-precorrin-6A reductase: AWU82_04715.
Step 8: Precorrin 6Y => Precorrin 8X. 2 S-Adenosyl-L-methionine + Precorrin 6Y <=> 2 S-Adenosyl-L-homocysteine + Precorrin 8X + CO2 (R05149, EC 2.1.1.132). Catalysed by precorrin-6B C5,15-methyltransferase / cobalt-precorrin-6B C5,C15-methyltransferase: AWU82_04725.
Step 9: Precorrin 8X <=> Hydrogenobyrinate (R05177, EC 5.4.99.61). Catalysed by precorrin-8X/cobalt-precorrin-8 methylmutase: AWU82_04750.
Step 10: Hydrogenobyrinate => Hydrogenobyrinate a,c diamide. Hydrogenobyrinate + 2 L-Glutamine + 2 ATP + 2 H2O <=> Hydrogenobyrinate a,c diamide + 2 Orthophosphate + 2 L-Glutamate + 2 ADP (R05224, EC 6.3.5.9). Catalysed by cobyrinic acid a,c-diamide synthase: AWU82_01170.
Step 11: Hydrogenobyrinate a,c diamide => Cob(II)yrinate a,c diamide. Hydrogenobyrinate a,c diamide + Cobalt ion + ATP + H2O <=> Cob(II)yrinate a,c diamide + Orthophosphate + ADP + H+ (R05227, EC 6.6.1.2). Catalysed by cobaltochelatase CobN: cobN (AWU82_12715).

Thiamine biosynthesis, prokaryotes, AIR (+ DXP/glycine) => TMP/TPP (module M00895, partly present)
Step 1: Sulfur-carrier protein => Adenylyl-[sulfur-carrier protein]. Reaction R07459. No gene is listed for this step.
Step 2: Adenylyl-[sulfur-carrier protein] => Thiocarboxy-[sulfur-carrier protein]. [Enzyme]-S-sulfanylcysteine + Adenylyl-[sulfur-carrier protein] + Reduced acceptor <=> AMP + Thiocarboxy-[sulfur-carrier protein] + [Enzyme]-cysteine + Acceptor (R07461, EC 2.8.1.4). Catalysed by tRNA uracil 4-sulfurtransferase: AWU82_21550.
Step 3: New starting compound: Glycine => Iminoglycine. Glycine + Oxygen <=> Iminoglycine + Hydrogen peroxide (R07463, EC 1.4.3.19). Catalysed by glycine oxidase: thiO (AWU82_16355).
Step 4: 1-Deoxy-D-xylulose 5-phosphate + Iminoglycine + Thiocarboxy-[sulfur-carrier protein] => 2-[(2R,5Z)-2-Carboxy-4-methylthiazol-5(2H)-ylidene]ethyl phosphate. 1-Deoxy-D-xylulose 5-phosphate + Iminoglycine + Thiocarboxy-[sulfur-carrier protein] <=> 2-[(2R,5Z)-2-Carboxy-4-methylthiazol-5(2H)-ylidene]ethyl phosphate + Sulfur-carrier protein + 2 H2O (R10247, EC 2.8.1.10). Catalysed by thiazole synthase: AWU82_08205.
Step 5: 2-[(2R,5Z)-2-Carboxy-4-methylthiazol-5(2H)-ylidene]ethyl phosphate => 2-(2-Carboxy-4-methylthiazol-5-yl)ethyl phosphate. Reaction R09977. No gene is listed for this step.
Step 6: New starting compound: Aminoimidazole ribotide => 4-Amino-2-methyl-5-(phosphooxymethyl)pyrimidine. Aminoimidazole ribotide + S-Adenosyl-L-methionine <=> 4-Amino-2-methyl-5-(phosphooxymethyl)pyrimidine + 5'-Deoxyadenosine + L-Methionine + Formate + CO (R03472, EC 4.1.99.17). Catalysed by phosphomethylpyrimidine synthase: AWU82_22300.
Step 7: 4-Amino-2-methyl-5-(phosphooxymethyl)pyrimidine => 4-Amino-5-hydroxymethyl-2-methylpyrimidine diphosphate. ATP + 4-Amino-2-methyl-5-(phosphooxymethyl)pyrimidine <=> ADP + 4-Amino-5-hydroxymethyl-2-methylpyrimidine diphosphate (R04509, EC 2.7.4.7). Catalysed by hydroxymethylpyrimidine/phosphomethylpyrimidine kinase: AWU82_16860.
Step 8: 4-Amino-5-hydroxymethyl-2-methylpyrimidine diphosphate + 2-(2-Carboxy-4-methylthiazol-5-yl)ethyl phosphate => Thiamin monophosphate. 4-Amino-5-hydroxymethyl-2-methylpyrimidine diphosphate + 2-(2-Carboxy-4-methylthiazol-5-yl)ethyl phosphate <=> Thiamin monophosphate + Diphosphate + CO2 (R10712, EC 2.5.1.3). Catalysed by thiamine-phosphate pyrophosphorylase: AWU82_16865.
Step 9: Thiamin monophosphate => Thiamin diphosphate. ATP + Thiamin monophosphate <=> ADP + Thiamin diphosphate (R00617, EC 2.7.4.16). Catalysed by thiamine-monophosphate kinase: thiL (AWU82_17225).

De novo pyrimidine biosynthesis, glutamine (+ PRPP) => UMP (module M00051, partly present)
Step 1: L-Glutamine => Carbamoyl phosphate. 2 ATP + L-Glutamine + HCO3- + H2O <=> 2 ADP + Orthophosphate + L-Glutamate + Carbamoyl phosphate (R00575, EC 6.3.5.5). Catalysed by carbamoyl-phosphate synthase large subunit: carB (AWU82_20050); carbamoyl-phosphate synthase small subunit: AWU82_20055.
Step 2: Carbamoyl phosphate => N-Carbamoyl-L-aspartate. Carbamoyl phosphate + L-Aspartate <=> Orthophosphate + N-Carbamoyl-L-aspartate (R01397, EC 2.1.3.2). Catalysed by aspartate carbamoyltransferase catalytic subunit: pyrB (AWU82_08285).
Step 3: N-Carbamoyl-L-aspartate => (S)-Dihydroorotate. (S)-Dihydroorotate + H2O <=> N-Carbamoyl-L-aspartate (R01993, EC 3.5.2.3). Catalysed by dihydroorotase: AWU82_06630, AWU82_08280, AWU82_26605.
Step 4: (S)-Dihydroorotate => Orotate. (S)-Dihydroorotate + Quinone <=> Orotate + Hydroquinone (R01868, EC 1.3.5.2). Catalysed by dihydroorotate dehydrogenase: AWU82_01895.
Step 5: Orotate + 5-Phospho-alpha-D-ribose 1-diphosphate => Orotidine 5'-phosphate. Orotidine 5'-phosphate + Diphosphate <=> Orotate + 5-Phospho-alpha-D-ribose 1-diphosphate (R01870, EC 2.4.2.10). Catalysed by orotate phosphoribosyltransferase: AWU82_07235.
Step 6: Orotidine 5'-phosphate => UMP. Orotidine 5'-phosphate <=> UMP + CO2 (R00965, EC 4.1.1.23). Catalysed by orotidine-5'-phosphate decarboxylase: AWU82_24970.

Pantothenate biosynthesis, valine/L-aspartate => pantothenate (module M00119, partly present)
Step 1: L-Valine <=> 3-Methyl-2-oxobutanoic acid. L-Valine + 2-Oxoglutarate <=> 3-Methyl-2-oxobutanoic acid + L-Glutamate (R01214, EC 2.6.1.42). Catalysed by branched-chain amino acid aminotransferase: AWU82_09970.
Step 2: 3-Methyl-2-oxobutanoic acid => 2-Dehydropantoate. 5,10-Methylenetetrahydrofolate + 3-Methyl-2-oxobutanoic acid + H2O <=> Tetrahydrofolate + 2-Dehydropantoate (R01226, EC 2.1.2.11). Catalysed by 3-methyl-2-oxobutanoate hydroxymethyltransferase: panB (AWU82_16160).
Step 3: 2-Dehydropantoate => (R)-Pantoate. (R)-Pantoate + NADP+ <=> 2-Dehydropantoate + NADPH + H+ (R02472, EC 1.1.1.169). Catalysed by 2-dehydropantoate 2-reductase: AWU82_24055, AWU82_26105.
Step 4: New starting compound: L-Aspartate => beta-Alanine. Reaction R00489. No gene is listed for this step.
Step 5: (R)-Pantoate + beta-Alanine => Pantothenate. ATP + (R)-Pantoate + beta-Alanine <=> AMP + Diphosphate + Pantothenate (R02473, EC 6.3.2.1). Catalysed by pantoate--beta-alanine ligase: AWU82_16165.

C1-unit interconversion, prokaryotes (module M00140, partly present)
Step 1: Tetrahydrofolate => 5,10-Methylenetetrahydrofolate. 5,10-Methylenetetrahydrofolate + Glycine + H2O <=> Tetrahydrofolate + L-Serine (R00945, EC 2.1.2.1). Catalysed by glycine hydroxymethyltransferase: glyA (AWU82_08855), glyA (AWU82_16535).
Step 2: 5,10-Methylenetetrahydrofolate <=> 5,10-Methenyltetrahydrofolate. 5,10-Methylenetetrahydrofolate + NADP+ <=> 5,10-Methenyltetrahydrofolate + NADPH (R01220, EC 1.5.1.5). Catalysed by methylenetetrahydrofolate dehydrogenase (NADP+) / methenyltetrahydrofolate cyclohydrolase: AWU82_10975.
Step 3: 5,10-Methenyltetrahydrofolate <=> 10-Formyltetrahydrofolate. 5,10-Methenyltetrahydrofolate + H2O <=> 10-Formyltetrahydrofolate + H+ (R01655, EC 3.5.4.9). Catalysed by methylenetetrahydrofolate dehydrogenase (NADP+) / methenyltetrahydrofolate cyclohydrolase: AWU82_10975.
Step 4: 10-Formyltetrahydrofolate => Tetrahydrofolate. Reaction R00943. No gene is listed for this step.

Further reactions
1,4-Dihydroxy-2-naphthoyl-CoA => 1,4-Dihydroxy-2-naphthoate. 1,4-Dihydroxy-2-naphthoyl-CoA + H2O <=> 1,4-Dihydroxy-2-naphthoate + CoA (R07262, EC 3.1.2.28). Catalysed by 1,4-dihydroxy-2-naphthoyl-CoA hydrolase: AWU82_25010.
Demethylmenaquinol => Menaquinol. Demethylmenaquinol + S-Adenosyl-L-methionine <=> Menaquinol + S-Adenosyl-L-homocysteine (R09736, EC 2.1.1.163). Catalysed by demethylmenaquinone methyltransferase / 2-methoxy-6-polyprenyl-1,4-benzoquinol methylase: AWU82_21780.
Coproporphyrin III => Fe-coproporphyrin III. Fe-coproporphyrin III + 2 H+ <=> Coproporphyrin III + Fe2+ (R11329, EC 4.99.1.9). Catalysed by protoporphyrin/coproporphyrin ferrochelatase: AWU82_27775.
D-Glucose 1-phosphate => UDP-glucose. UTP + D-Glucose 1-phosphate <=> Diphosphate + UDP-glucose (R00289, EC 2.7.7.9). Catalysed by UTP--glucose-1-phosphate uridylyltransferase: galU (AWU82_11805), galU (AWU82_12995).
UDP-glucose => UDP-glucuronate. UDP-glucose + H2O + 2 NAD+ <=> UDP-glucuronate + 2 NADH + 2 H+ (R00286, EC 1.1.1.22). Catalysed by UDPglucose 6-dehydrogenase: AWU82_03165, AWU82_13375.
L-Gulonate => L-Gulono-1,4-lactone. L-Gulono-1,4-lactone + H2O <=> L-Gulonate (R02933, EC 3.1.1.17). Catalysed by gluconolactonase: AWU82_13485.
D-4'-Phosphopantothenate => (R)-4'-Phosphopantothenoyl-L-cysteine. CTP + D-4'-Phosphopantothenate + L-Cysteine <=> CMP + Diphosphate + (R)-4'-Phosphopantothenoyl-L-cysteine (R04231, EC 6.3.2.5). Catalysed by phosphopantothenoylcysteine decarboxylase / phosphopantothenate---cysteine ligase: coaBC (AWU82_07265).
(R)-4'-Phosphopantothenoyl-L-cysteine => Pantetheine 4'-phosphate. (R)-4'-Phosphopantothenoyl-L-cysteine <=> Pantetheine 4'-phosphate + CO2 (R03269, EC 4.1.1.36). Catalysed by phosphopantothenoylcysteine decarboxylase / phosphopantothenate---cysteine ligase: coaBC.
Pantetheine 4'-phosphate => Dephospho-CoA. ATP + Pantetheine 4'-phosphate <=> Diphosphate + Dephospho-CoA (R03035, EC 2.7.7.3). Catalysed by pantetheine-phosphate adenylyltransferase: AWU82_08110.
Dephospho-CoA => CoA. ATP + Dephospho-CoA <=> ADP + CoA (R00130, EC 2.7.1.24). Catalysed by dephospho-CoA kinase: AWU82_16220.
3-Aminopropanal => beta-Alanine. 3-Aminopropanal + NAD+ + H2O <=> beta-Alanine + NADH + H+ (R00904, EC 1.2.1.3). Catalysed by aldehyde dehydrogenase (NAD+): AWU82_15830.
8-Amino-7-(carboxyamino)nonanoate => Dethiobiotin. 8-Amino-7-(carboxyamino)nonanoate + ATP <=> Dethiobiotin + ADP + Orthophosphate (R12934, EC 6.3.3.3). Catalysed by dethiobiotin synthetase: bioD.
Chorismate => 4-Amino-4-deoxychorismate. Chorismate + L-Glutamine <=> 4-Amino-4-deoxychorismate + L-Glutamate (R01716, EC 2.6.1.85). Catalysed by para-aminobenzoate synthetase component I: pabB (AWU82_01760).
4-Amino-4-deoxychorismate => 4-Aminobenzoate. 4-Amino-4-deoxychorismate <=> 4-Aminobenzoate + Pyruvate (R05553, EC 4.1.3.38). Catalysed by 4-amino-4-deoxychorismate lyase: AWU82_24730.
Phylloquinone => Phylloquinol. Phylloquinone + NADH + H+ <=> Phylloquinol + NAD+ (R03816, EC 1.6.5.2). Catalysed by NAD(P)H dehydrogenase (quinone): AWU82_10145, AWU82_20255; NAD(P)H dehydrogenase (quinone): AWU82_02830, AWU82_25135.
Heme => Heme O. Heme + H2O + trans,trans-Farnesyl diphosphate <=> Heme O + Diphosphate (R07411, EC 2.5.1.141). Catalysed by heme o synthase: AWU82_06060, AWU82_27350.
Heme O => Heme A. Heme O + H2O + 2 Acceptor <=> Heme A + 2 Reduced acceptor (R07412, EC 1.17.99.9). Catalysed by heme a synthase: AWU82_06055.
GTP => 7,8-Dihydroneopterin 3'-triphosphate. GTP + H2O <=> 7,8-Dihydroneopterin 3'-triphosphate + Formate (R00424, EC 3.5.4.16). Catalysed by GTP cyclohydrolase IA: folE; GTP cyclohydrolase IB: AWU82_06655.
7,8-Dihydroneopterin 3'-triphosphate => 6-Pyruvoyltetrahydropterin. 7,8-Dihydroneopterin 3'-triphosphate <=> 6-Pyruvoyltetrahydropterin + Triphosphate (R04286, EC 4.2.3.12). Catalysed by 6-pyruvoyltetrahydropterin/6-carboxytetrahydropterin synthase: queD (AWU82_11340).
4-Methyl-5-(2-phosphooxyethyl)thiazole + 4-Amino-5-hydroxymethyl-2-methylpyrimidine diphosphate => Thiamin monophosphate. 4-Amino-5-hydroxymethyl-2-methylpyrimidine diphosphate + 4-Methyl-5-(2-phosphooxyethyl)thiazole <=> Diphosphate + Thiamin monophosphate (R03223, EC 2.5.1.3). Catalysed by thiamine-phosphate pyrophosphorylase: AWU82_16865.
Menaquinone => Menaquinol. Menaquinone + H+ + NADH <=> Menaquinol + NAD+ (R02964, EC 1.6.5.2). Catalysed by NAD(P)H dehydrogenase (quinone): AWU82_10145, AWU82_20255; NAD(P)H dehydrogenase (quinone): AWU82_02830, AWU82_25135.
NAD+ => NADP+. ATP + NAD+ <=> ADP + NADP+ (R00104, EC 2.7.1.23). Catalysed by NAD+ kinase: AWU82_17850.
Dihydrofolate <=> Folate. Dihydrofolate + NAD+ <=> Folate + NADH + H+ (R02235, EC 1.5.1.3). Catalysed by dihydrofolate reductase: AWU82_08045.
Folate => Tetrahydrofolate. Tetrahydrofolate + 2 NAD+ <=> Folate + 2 NADH + 2 H+ (R00937, EC 1.5.1.3). Catalysed by dihydrofolate reductase: AWU82_08045.
Tetrahydrofolate <=> THF-L-glutamate. ATP + Tetrahydrofolate + L-Glutamate <=> ADP + Orthophosphate + THF-L-glutamate (R00942, EC 6.3.2.17). Catalysed by dihydrofolate synthase / folylpolyglutamate synthase: AWU82_02485.
Folate => Tetrahydrofolate. Tetrahydrofolate + 2 NADP+ <=> Folate + 2 NADPH + 2 H+ (R00940, EC 1.5.1.3). Catalysed by dihydrofolate reductase: AWU82_08045.
Dihydrofolate <=> Folate. Dihydrofolate + NADP+ <=> Folate + NADPH + H+ (R02236, EC 1.5.1.3). Catalysed by dihydrofolate reductase: AWU82_08045.
UDP-glucuronate <=> UDP-D-galacturonate (R01385, EC 5.1.3.6). Catalysed by UDP-glucuronate 4-epimerase: AWU82_03160.
4-Amino-5-hydroxymethyl-2-methylpyrimidine => 4-Amino-2-methyl-5-(phosphooxymethyl)pyrimidine. ATP + 4-Amino-5-hydroxymethyl-2-methylpyrimidine <=> ADP + 4-Amino-2-methyl-5-(phosphooxymethyl)pyrimidine (R03471, EC 2.7.1.49). Catalysed by hydroxymethylpyrimidine/phosphomethylpyrimidine kinase: AWU82_16860.
Enzyme N6-(dihydrolipoyl)lysine <=> Enzyme N6-(lipoyl)lysine. Enzyme N6-(dihydrolipoyl)lysine + NAD+ <=> Enzyme N6-(lipoyl)lysine + NADH + H+ (R07618, EC 1.8.1.4). Catalysed by dihydrolipoyl dehydrogenase: lpdA (AWU82_01040), lpdA (AWU82_06590), lpdA (AWU82_09965).
Pyridoxal <=> Pyridoxal phosphate. ATP + Pyridoxal <=> ADP + Pyridoxal phosphate (R00174, EC 2.7.1.35). Catalysed by pyridoxine kinase: AWU82_06695.
L-Methionine => S-Adenosyl-L-methionine. Orthophosphate + Diphosphate + S-Adenosyl-L-methionine <=> ATP + L-Methionine + H2O (R00177, EC 2.5.1.6). Catalysed by S-adenosylmethionine synthetase: AWU82_08515.
Nicotinamide => Nicotinate. Nicotinamide + H2O <=> Nicotinate + Ammonia (R01268, EC 3.5.1.19). Catalysed by nicotinamidase/pyrazinamidase: AWU82_13175.
Nicotinate => Nicotinate D-ribonucleotide. Nicotinate D-ribonucleotide + Diphosphate + ADP + Orthophosphate <=> Nicotinate + 5-Phospho-alpha-D-ribose 1-diphosphate + ATP + H2O + H+ (R01724, EC 6.3.4.21). Catalysed by nicotinate phosphoribosyltransferase: pncB (AWU82_04455).
Cob(I)alamin => Cobamide coenzyme. ATP + Cob(I)alamin <=> Triphosphate + Cobamide coenzyme (R01492, EC 2.5.1.17). Catalysed by cob(I)alamin adenosyltransferase: AWU82_26115; cob(I)alamin adenosyltransferase: cobO.
Pyridoxine <=> Pyridoxine phosphate. ATP + Pyridoxine <=> ADP + Pyridoxine phosphate (R01909, EC 2.7.1.35). Catalysed by pyridoxine kinase: AWU82_06695.
3-(4-Hydroxyphenyl)pyruvate => Homogentisate. 3-(4-Hydroxyphenyl)pyruvate + Oxygen <=> Homogentisate + CO2 (R02521, EC 1.13.11.27). Catalysed by 4-hydroxyphenylpyruvate dioxygenase: hppD (AWU82_13045).
L-Cysteine => [Enzyme]-S-sulfanylcysteine. [Enzyme]-cysteine + L-Cysteine <=> [Enzyme]-S-sulfanylcysteine + L-Alanine (R07460, EC 2.8.1.7). Catalysed by cysteine desulfurase: AWU82_00150, AWU82_27150.
Reduced FMN => Dimethylbenzimidazole. Reduced FMN + Oxygen <=> Dimethylbenzimidazole + D-Erythrose 4-phosphate + H2O (R09083, EC 1.13.11.79). Catalysed by 5,6-dimethylbenzimidazole synthase: bluB (AWU82_01175).
7,8-Dihydrobiopterin => Tetrahydrobiopterin. Tetrahydrobiopterin + NADP+ <=> 7,8-Dihydrobiopterin + NADPH + H+ (R11765, EC 1.5.1.3). Catalysed by dihydrofolate reductase: AWU82_08045.
THF-polyglutamate <=> THF-polyglutamate. ATP + THF-polyglutamate(n) + L-Glutamate <=> ADP + Orthophosphate + THF-polyglutamate(n+1) (R04241, EC 6.3.2.17). Catalysed by dihydrofolate synthase / folylpolyglutamate synthase: AWU82_02485.

Modules complete in this genome
Riboflavin biosynthesis, plants and bacteria, GTP => riboflavin/FMN/FAD (M00125)
Tetrahydrofolate biosynthesis, GTP => THF (M00126)
Adenine ribonucleotide biosynthesis, IMP => ADP,ATP (M00049)
Pyrimidine ribonucleotide biosynthesis, UMP => UDP/UTP,CDP/CTP (M00052)
NAD biosynthesis, aspartate => quinolinate => NAD (M00115)
Ubiquinone biosynthesis, prokaryotes, chorismate (+ polyprenyl-PP) => ubiquinol (M00117)
Glutathione biosynthesis, glutamate => glutathione (M00118)
Heme biosynthesis, plants and bacteria, glutamate => heme (M00121)
Cobalamin biosynthesis, cobyrinate a,c-diamide => cobalamin (M00122)
Biotin biosynthesis, pimeloyl-ACP/CoA => biotin (M00123)
Pyridoxal phosphate biosynthesis, erythrose-4P => pyridoxal-P (M00124)
Pimeloyl-ACP biosynthesis, BioC-BioH pathway, malonyl-ACP => pimeloyl-ACP (M00572)
Siroheme biosynthesis, glutamyl-tRNA => siroheme (M00846)
Lipoic acid biosynthesis, plants and bacteria, octanoyl-ACP => dihydrolipoyl-E2/H (M00881)
Molybdenum cofactor biosynthesis, GTP => molybdenum cofactor (M00880)
